One subsystem of AGORA2 Mycobacterium abscessus subsp bolletii 50594, a genome-scale metabolic model of Mycobacterium abscessus subsp bolletii 50594, version 2.01: 7 reactions and 4 genes.
Reactions are grouped by the subsystem they have in other AGORA2 strains.

- Cyanate + H2O -> Carbamate in the cytoplasm. carbamate hydro-lyase (EC 4.2.1.104), encoded by MASS_RS00310 or MASS_RS05375.
- Carbamate + 2 H+ <-> CO2 + Ammonium in the cytoplasm. carbamate hydro-lyase (EC 4.2.1.104), encoded by MASS_RS00310 or MASS_RS05375.
- Cyanate + H+ + Bicarbonate <-> Carbamate + CO2 in the cytoplasm. Cyanate C-N-lyase, encoded by MASS_RS00310 or MASS_RS05375.
- NADH + 2 Nitric oxide + 2 O2 -> H+ + NAD+ + 2 Nitrate in the cytoplasm. nitric oxide dioxygenase (EC 1.14.12.17), encoded by 1303024.3.3151_87.peg.
- H+ + NADH + Nitrate -> H2O + NAD+ + Nitrite in the cytoplasm. nitrate reductase NADH (EC 1.7.1.1), encoded by 1303024.3.2433_37.peg.
- H+ + NADPH + Nitrate -> H2O + NADP+ + Nitrite in the cytoplasm. nitrate reductase NADPH (EC 1.7.1.3), encoded by 1303024.3.2433_37.peg.
- NADPH + 2 Nitric oxide + 2 O2 -> H+ + NADP+ + 2 Nitrate in the cytoplasm. nitric oxide dioxygenase (EC 1.14.12.17), encoded by 1303024.3.3151_87.peg.

Subsystem: Nitrogen metabolism